Metabolic pathways - Leptospira interrogans serovar Linhai (part 4 of 6)
KEGG pathway lis01100
Organism: Leptospira interrogans serovar Linhai (Prokaryotes > Bacteria > Spirochaetota > Leptospira)
The steps and any description are KEGG's general ones. This genome's genes are matched to them by orthology.

## Pyridoxal phosphate biosynthesis, erythrose-4P => pyridoxal-P (module M00124, partly present)
5) 2-Amino-3-oxo-4-phosphonooxybutyrate <=> 3-Amino-2-oxopropyl phosphate. 2-Amino-3-oxo-4-phosphonooxybutyrate <=> 3-Amino-2-oxopropyl phosphate + CO2 (R07406, EC 1.1.1.262). Catalysed by 4-hydroxythreonine-4-phosphate dehydrogenase: pdxA.
6) 3-Amino-2-oxopropyl phosphate <=> Pyridoxine phosphate. 3-Amino-2-oxopropyl phosphate + 1-Deoxy-D-xylulose 5-phosphate <=> Pyridoxine phosphate + Orthophosphate + 2 H2O (R05838, EC 2.6.99.2). Catalysed by pyridoxine 5-phosphate synthase: pdxJ (LIL_12376).
7) Pyridoxine phosphate <=> Pyridoxal phosphate. Pyridoxine phosphate + Oxygen <=> Hydrogen peroxide + Pyridoxal phosphate (R00278, EC 1.4.3.5). Catalysed by pyridoxamine 5'-phosphate oxidase: pdxH (LIL_11098).

## Pyrimidine deoxyribonucleotide biosynthesis, UDP => dTTP (module M00938, partly present)
1) UDP <=> dUDP. Reaction R02018 (nrdA), as in step 7 of module M00053.
2) dUDP <=> dUTP. Reaction R02331 (ndk), as in step 8 of module M00053.
3) dUTP <=> dUMP. dUTP + H2O <=> dUMP + Diphosphate (R02100, EC 3.6.1.23). Catalysed by dUTP diphosphatase: dut (LIL_11053).
4) dUMP <=> dTMP. Reaction R02101 or R06613. No gene is listed for this step.
5) dTMP <=> dTDP. ATP + dTMP <=> ADP + dTDP (R02094, EC 2.7.4.9). Catalysed by dTMP kinase: tmk (LIL_12905).
6) dTDP <=> dTTP. ATP + dTDP <=> ADP + dTTP (R02093, EC 2.7.4.6). Catalysed by nucleoside-diphosphate kinase: ndk.

## ADP-LDmanHep biosynthesis, sedoheptulose-7P => ADP-LDmanHep (module M00064, partly present)
1) Sedoheptulose 7-phosphate <=> D-glycero-beta-D-manno-Heptose 7-phosphate (R05645, EC 5.3.1.28). Catalysed by D-sedoheptulose 7-phosphate isomerase: gmhA1 (LIL_11949), gmhA2 (LIL_12326).
2) D-glycero-beta-D-manno-Heptose 7-phosphate <=> D-glycero-beta-D-manno-Heptose 1,7-bisphosphate. ATP + D-glycero-beta-D-manno-Heptose 7-phosphate <=> ADP + D-glycero-beta-D-manno-Heptose 1,7-bisphosphate (R05646, EC 2.7.1.167). Catalysed by D-glycero-beta-D-manno-heptose-7-phosphate kinase: rfaE1 (LIL_11658).
3) D-glycero-beta-D-manno-Heptose 1,7-bisphosphate <=> D-glycero-beta-D-manno-Heptose 1-phosphate. Reaction R05647. No gene is listed for this step.
4) D-glycero-beta-D-manno-Heptose 1-phosphate <=> ADP-D-glycero-beta-D-manno-heptose. ATP + D-glycero-beta-D-manno-Heptose 1-phosphate <=> Diphosphate + ADP-D-glycero-beta-D-manno-heptose (R05644, EC 2.7.7.70). Catalysed by D-glycero-beta-D-manno-heptose 1-phosphate adenylyltransferase: LIL_11659.
5) ADP-D-glycero-beta-D-manno-heptose <=> ADP-L-glycero-beta-D-manno-heptose (R05176, EC 5.1.3.20). Catalysed by ADP-L-glycero-D-manno-heptose 6-epimerase: wcaG2 (LIL_11735).

## Adenine ribonucleotide degradation, AMP => Urate (module M00958, partly present)
1) AMP <=> IMP. Reaction R00181. No gene is listed for this step.
2) IMP <=> Inosine. IMP + H2O <=> Inosine + Orthophosphate (R01126, EC 3.1.3.5). Catalysed by 5'/3'-nucleotidase: surE (LIL_13198).
3) From the substrate of step 1: AMP <=> Adenosine. AMP + H2O <=> Adenosine + Orthophosphate (R00183, EC 3.1.3.5). Catalysed by 5'/3'-nucleotidase: surE.
4) Adenosine <=> Inosine. Adenosine + H2O <=> Inosine + Ammonia (R01560, EC 3.5.4.4). Catalysed by purine-nucleoside/S-methyl-5'-thioadenosine phosphorylase / adenosine deaminase: LIL_11894.
5) Inosine <=> Hypoxanthine. Inosine + Orthophosphate <=> Hypoxanthine + alpha-D-Ribose 1-phosphate (R01863, EC 2.4.2.1). Catalysed by purine-nucleoside/S-methyl-5'-thioadenosine phosphorylase / adenosine deaminase: LIL_11894; purine/pyrimidine-nucleoside phosphorylase: LIL_12770.
6) Hypoxanthine <=> Xanthine. Reaction R01768 or R01769. No gene is listed for this step.
7) Xanthine <=> Urate. Reaction R02103 or R02107. No gene is listed for this step.

## Thiamine biosynthesis, archaea, AIR (+ NAD+) => TMP/TPP (module M00896, partly present)
1) Glycine + NAD+ <=> ADP-5-ethyl-4-methylthiazole-2-carboxylate. Reaction R12026. No gene is listed for this step.
2) ADP-5-ethyl-4-methylthiazole-2-carboxylate <=> 2-(2-Carboxy-4-methylthiazol-5-yl)ethyl phosphate. Reaction R10711. No gene is listed for this step.
3) New starting compound: Aminoimidazole ribotide <=> 4-Amino-2-methyl-5-(phosphooxymethyl)pyrimidine. Aminoimidazole ribotide + S-Adenosyl-L-methionine <=> 4-Amino-2-methyl-5-(phosphooxymethyl)pyrimidine + 5'-Deoxyadenosine + L-Methionine + Formate + CO (R03472, EC 4.1.99.17). Catalysed by phosphomethylpyrimidine synthase: thiC (LIL_12766).
4) 4-Amino-2-methyl-5-(phosphooxymethyl)pyrimidine <=> 4-Amino-5-hydroxymethyl-2-methylpyrimidine diphosphate. Reaction R04509 (thiD), as in step 3 of module M00899.
5) 4-Amino-5-hydroxymethyl-2-methylpyrimidine diphosphate + 2-(2-Carboxy-4-methylthiazol-5-yl)ethyl phosphate <=> Thiamin monophosphate. 4-Amino-5-hydroxymethyl-2-methylpyrimidine diphosphate + 2-(2-Carboxy-4-methylthiazol-5-yl)ethyl phosphate <=> Thiamin monophosphate + Diphosphate + CO2 (R10712, EC 2.5.1.3). Catalysed by thiamine-phosphate pyrophosphorylase: thiE.
6) Thiamin monophosphate <=> Thiamin diphosphate. ATP + Thiamin monophosphate <=> ADP + Thiamin diphosphate (R00617, EC 2.7.4.16). Catalysed by thiamine-monophosphate kinase: thiL (LIL_10777).

## UDP-MurNAc biosynthesis, Fru-6P => UDP-MurNAc (module M00995, partly present)
1) D-Fructose 6-phosphate <=> D-Glucosamine 6-phosphate. L-Glutamine + D-Fructose 6-phosphate <=> L-Glutamate + D-Glucosamine 6-phosphate (R00768, EC 2.6.1.16). Catalysed by glutamine---fructose-6-phosphate transaminase (isomerizing): glmS (LIL_10450).
2) D-Glucosamine 6-phosphate <=> alpha-D-Glucosamine 1-phosphate. Reaction R02060. No gene is listed for this step.
3) alpha-D-Glucosamine 1-phosphate <=> N-Acetyl-alpha-D-glucosamine 1-phosphate. Reaction R05332. No gene is listed for this step.
4) N-Acetyl-alpha-D-glucosamine 1-phosphate <=> UDP-N-acetyl-alpha-D-glucosamine. Reaction R00416. No gene is listed for this step.
5) UDP-N-acetyl-alpha-D-glucosamine <=> UDP-N-acetyl-3-(1-carboxyvinyl)-D-glucosamine. Phosphoenolpyruvate + UDP-N-acetyl-alpha-D-glucosamine <=> UDP-N-acetyl-3-(1-carboxyvinyl)-D-glucosamine + Orthophosphate (R00660, EC 2.5.1.7). Catalysed by UDP-N-acetylglucosamine 1-carboxyvinyltransferase: murA (LIL_13347).
6) UDP-N-acetyl-3-(1-carboxyvinyl)-D-glucosamine <=> UDP-N-acetylmuramate. UDP-N-acetylmuramate + NAD+ <=> UDP-N-acetyl-3-(1-carboxyvinyl)-D-glucosamine + NADH + H+ (R03191, EC 1.3.1.98). Catalysed by UDP-N-acetylmuramate dehydrogenase: murB (LIL_13237). Alternatively: UDP-N-acetylmuramate + NADP+ <=> UDP-N-acetyl-3-(1-carboxyvinyl)-D-glucosamine + NADPH + H+ (R03192, EC 1.3.1.98). Catalysed by UDP-N-acetylmuramate dehydrogenase: murB.

## Tyrosine biosynthesis, chorismate => HPP => tyrosine (module M00025, partly present)
1) Chorismate <=> Prephenate (R01715, EC 5.4.99.5). Catalysed by chorismate mutase / prephenate dehydratase: pheA (LIL_11173).
2) Prephenate <=> 3-(4-Hydroxyphenyl)pyruvate. Prephenate + NAD+ <=> 3-(4-Hydroxyphenyl)pyruvate + CO2 + NADH + H+ (R01728, EC 1.3.1.12). Catalysed by prephenate dehydrogenase: tyrA (LIL_11174).
3) 3-(4-Hydroxyphenyl)pyruvate <=> L-Tyrosine. L-Tyrosine + 2-Oxoglutarate <=> 3-(4-Hydroxyphenyl)pyruvate + L-Glutamate (R00734, EC 2.6.1.1, 2.6.1.9). Catalysed by aspartate aminotransferase: LIL_11915; histidinol-phosphate aminotransferase: hisC.

## C10-C20 isoprenoid biosynthesis, bacteria (module M00364, partly present)
1) Dimethylallyl diphosphate + Isopentenyl diphosphate <=> Geranyl diphosphate. Dimethylallyl diphosphate + Isopentenyl diphosphate <=> Diphosphate + Geranyl diphosphate (R01658, EC 2.5.1.1). Catalysed by geranylgeranyl diphosphate synthase, type II: ispA1 (LIL_10282).
2) Geranyl diphosphate + Isopentenyl diphosphate <=> trans,trans-Farnesyl diphosphate. Geranyl diphosphate + Isopentenyl diphosphate <=> Diphosphate + trans,trans-Farnesyl diphosphate (R02003, EC 2.5.1.10). Catalysed by geranylgeranyl diphosphate synthase, type II: ispA1.
3) trans,trans-Farnesyl diphosphate + Isopentenyl diphosphate <=> Geranylgeranyl diphosphate. trans,trans-Farnesyl diphosphate + Isopentenyl diphosphate <=> Diphosphate + Geranylgeranyl diphosphate (R02061, EC 2.5.1.29). Catalysed by geranylgeranyl diphosphate synthase, type II: ispA1.

## C1-unit interconversion, prokaryotes (module M00140, partly present)
1) Tetrahydrofolate <=> 5,10-Methylenetetrahydrofolate. 5,10-Methylenetetrahydrofolate + Glycine + H2O <=> Tetrahydrofolate + L-Serine (R00945, EC 2.1.2.1). Catalysed by glycine hydroxymethyltransferase: glyA (LIL_11286).
2) 5,10-Methylenetetrahydrofolate <=> 5,10-Methenyltetrahydrofolate. 5,10-Methylenetetrahydrofolate + NADP+ <=> 5,10-Methenyltetrahydrofolate + NADPH (R01220, EC 1.5.1.5). Catalysed by methylenetetrahydrofolate dehydrogenase (NADP+) / methenyltetrahydrofolate cyclohydrolase: folD (LIL_12146).
3) 5,10-Methenyltetrahydrofolate <=> 10-Formyltetrahydrofolate. 5,10-Methenyltetrahydrofolate + H2O <=> 10-Formyltetrahydrofolate + H+ (R01655, EC 3.5.4.9). Catalysed by methylenetetrahydrofolate dehydrogenase (NADP+) / methenyltetrahydrofolate cyclohydrolase: folD.
4) 10-Formyltetrahydrofolate <=> Tetrahydrofolate. Reaction R00943. No gene is listed for this step.

## Assimilatory sulfate reduction, sulfate => H2S (module M00176, partly present)
1) Sulfate <=> Adenylyl sulfate. ATP + Sulfate <=> Diphosphate + Adenylyl sulfate (R00529, EC 2.7.7.4). Catalysed by sulfate adenylyltransferase subunit 1: cysN (LIL_13475); sulfate adenylyltransferase subunit 2: cysD (LIL_13476).
2) Adenylyl sulfate <=> 3'-Phosphoadenylyl sulfate. Reaction R00509. No gene is listed for this step.
3) 3'-Phosphoadenylyl sulfate <=> Sulfite. Thioredoxin + 3'-Phosphoadenylyl sulfate <=> Thioredoxin disulfide + Sulfite + Adenosine 3',5'-bisphosphate (R02021, EC 1.8.4.8). Catalysed by phosphoadenosine phosphosulfate reductase: cysH (LIL_13477).
4) Sulfite <=> Hydrogen sulfide. Hydrogen sulfide + 6 Oxidized ferredoxin + 3 H2O <=> Sulfite + 6 Reduced ferredoxin + 6 H+ (R00859, EC 1.8.7.1). Catalysed by sulfite reductase (ferredoxin): cysI (LIL_13472).

## Galactose degradation, Leloir pathway, galactose => alpha-D-glucose-1P (module M00632, partly present)
1) D-Galactose <=> alpha-D-Galactose (R10619, EC 5.1.3.3). Catalysed by aldose 1-epimerase: LIL_11918.
2) alpha-D-Galactose <=> alpha-D-Galactose 1-phosphate. ATP + alpha-D-Galactose <=> ADP + alpha-D-Galactose 1-phosphate (R01092, EC 2.7.1.6). Catalysed by galactokinase: galK (LIL_13207).
3) alpha-D-Galactose 1-phosphate + UDP-glucose <=> UDP-alpha-D-galactose + D-Glucose 1-phosphate. Reaction R00955. No gene is listed for this step.
4) UDP-alpha-D-galactose <=> UDP-glucose. UDP-glucose <=> UDP-alpha-D-galactose (R00291, EC 5.1.3.2). Catalysed by UDP-glucose 4-epimerase: wcaG5 (LIL_12325), galE (LIL_13254), LIL_13513.

## Menaquinone biosynthesis, modified futalosine pathway (module M00931, partly present)
1) Chorismate <=> 3-[(1-Carboxyvinyl)oxy]benzoate. Chorismate <=> 3-[(1-Carboxyvinyl)oxy]benzoate + H2O (R10666, EC 4.2.1.151). Catalysed by chorismate dehydratase: LIL_11996.
2) 3-[(1-Carboxyvinyl)oxy]benzoate <=> 6-Amino-6-deoxyfutalosine. Reaction R10667. No gene is listed for this step.
3) 6-Amino-6-deoxyfutalosine <=> Dehypoxanthine futalosine. Reaction R10668. No gene is listed for this step.
4) Dehypoxanthine futalosine <=> Cyclic dehypoxanthine futalosine. Dehypoxanthine futalosine + S-Adenosyl-L-methionine <=> Cyclic dehypoxanthine futalosine + 5'-Deoxyadenosine + L-Methionine (R08588, EC 1.21.98.1). Catalysed by cyclic dehypoxanthinyl futalosine synthase: thiH (LIL_11422).
5) Cyclic dehypoxanthine futalosine <=> 1,4-Dihydroxy-6-naphthoate. Cyclic dehypoxanthine futalosine <=> 1,4-Dihydroxy-6-naphthoate + Glycerone (R08589, EC 4.1.99.29). Catalysed by 5,8-dihydroxy-2-naphthoate synthase: LIL_20004.

## Acylglycerol degradation (module M00098, partly present)
1) Triacylglycerol <=> 1,2-Diacyl-sn-glycerol. Triacylglycerol + H2O <=> 1,2-Diacyl-sn-glycerol + Fatty acid (R02250, EC 3.1.1.3). Catalysed by triacylglycerol lipase: LIL_13096.
2) 1,2-Diacyl-sn-glycerol <=> 1-Acylglycerol. 1,2-Diacyl-sn-glycerol + H2O <=> 1-Acylglycerol + Fatty acid (R02687, EC 3.1.1.3). Catalysed by triacylglycerol lipase: LIL_13096.
3) 1-Acylglycerol <=> Glycerol. Reaction R01351. No gene is listed for this step.

## Guanine ribonucleotide degradation, GMP => Urate (module M00959, partly present)
1) GMP <=> Guanosine. GMP + H2O <=> Guanosine + Orthophosphate (R01227, EC 3.1.3.5). Catalysed by 5'/3'-nucleotidase: surE.
2) Guanosine <=> Guanine. Guanosine + Orthophosphate <=> Guanine + alpha-D-Ribose 1-phosphate (R02147, EC 2.4.2.1). Catalysed by purine-nucleoside/S-methyl-5'-thioadenosine phosphorylase / adenosine deaminase: LIL_11894; purine/pyrimidine-nucleoside phosphorylase: LIL_12770.
3) Guanine <=> Xanthine. Reaction R01676. No gene is listed for this step.
4) Xanthine <=> Urate. Reaction R02103 or R02107. No gene is listed for this step.

## UDP-Xyl/L-Ara biosynthesis, UDP-Glc => UDP-Xyl => UDP-L-Ala (module M00997, partly present)
1) UDP-glucose <=> UDP-glucuronate. UDP-glucose + H2O + 2 NAD+ <=> UDP-glucuronate + 2 NADH + 2 H+ (R00286, EC 1.1.1.22). Catalysed by UDPglucose 6-dehydrogenase: ugd (LIL_12422).
2) UDP-glucuronate <=> UDP-D-xylose. UDP-glucuronate <=> UDP-D-xylose + CO2 (R01384, EC 4.1.1.35). Catalysed by UDP-glucuronate decarboxylase: wcaG1 (LIL_10047).
3) UDP-D-xylose <=> UDP-L-arabinose. Reaction R01473. No gene is listed for this step.

## Further reactions
* Acetyl-[acyl-carrier protein] + Malonyl-[acyl-carrier protein] <=> Acetoacetyl-[acp]. Acetyl-[acyl-carrier protein] + Malonyl-[acyl-carrier protein] <=> Acetoacetyl-[acp] + CO2 + Acyl-carrier protein (R04355, EC 2.3.1.179). Catalysed by 3-oxoacyl-[acyl-carrier-protein] synthase II: fabB (LIL_11302).
* Acetoacetyl-[acp] <=> (3R)-3-Hydroxybutanoyl-[acyl-carrier protein]. (3R)-3-Hydroxybutanoyl-[acyl-carrier protein] + NADP+ <=> Acetoacetyl-[acp] + NADPH + H+ (R04533, EC 1.1.1.100). Catalysed by 3-oxoacyl-[acyl-carrier protein] reductase: LIL_10019, LIL_10712, LIL_11737, LIL_20074, dltE4 (LIL_20108).
* Butyryl-[acp] + Malonyl-[acyl-carrier protein] <=> 3-Oxohexanoyl-[acp]. Butyryl-[acp] + Malonyl-[acyl-carrier protein] <=> 3-Oxohexanoyl-[acp] + CO2 + Acyl-carrier protein (R04952, EC 2.3.1.179). Catalysed by 3-oxoacyl-[acyl-carrier-protein] synthase II: fabB.
* 3-Oxohexanoyl-[acp] <=> (3R)-3-Hydroxyhexanoyl-[acyl-carrier protein]. (3R)-3-Hydroxyhexanoyl-[acyl-carrier protein] + NADP+ <=> 3-Oxohexanoyl-[acp] + NADPH + H+ (R04953, EC 1.1.1.100). Catalysed by 3-oxoacyl-[acyl-carrier protein] reductase: LIL_10019, LIL_10712, LIL_11737, LIL_20074, dltE4.
* Hexanoyl-[acp] + Malonyl-[acyl-carrier protein] <=> 3-Oxooctanoyl-[acp]. Hexanoyl-[acp] + Malonyl-[acyl-carrier protein] <=> 3-Oxooctanoyl-[acp] + CO2 + Acyl-carrier protein (R04957, EC 2.3.1.179). Catalysed by 3-oxoacyl-[acyl-carrier-protein] synthase II: fabB.
* 3-Oxooctanoyl-[acp] <=> (3R)-3-Hydroxyoctanoyl-[acyl-carrier protein]. (3R)-3-Hydroxyoctanoyl-[acyl-carrier protein] + NADP+ <=> 3-Oxooctanoyl-[acp] + NADPH + H+ (R04536, EC 1.1.1.100). Catalysed by 3-oxoacyl-[acyl-carrier protein] reductase: LIL_10019, LIL_10712, LIL_11737, LIL_20074, dltE4.
* Octanoyl-[acp] + Malonyl-[acyl-carrier protein] <=> 3-Oxodecanoyl-[acp]. Octanoyl-[acp] + Malonyl-[acyl-carrier protein] <=> 3-Oxodecanoyl-[acp] + CO2 + Acyl-carrier protein (R04960, EC 2.3.1.179). Catalysed by 3-oxoacyl-[acyl-carrier-protein] synthase II: fabB.
* 3-Oxodecanoyl-[acp] <=> (3R)-3-Hydroxydecanoyl-[acyl-carrier protein]. (3R)-3-Hydroxydecanoyl-[acyl-carrier protein] + NADP+ <=> 3-Oxodecanoyl-[acp] + NADPH (R04534, EC 1.1.1.100). Catalysed by 3-oxoacyl-[acyl-carrier protein] reductase: LIL_10019, LIL_10712, LIL_11737, LIL_20074, dltE4.
* Decanoyl-[acp] + Malonyl-[acyl-carrier protein] <=> 3-Oxododecanoyl-[acp]. Decanoyl-[acp] + Malonyl-[acyl-carrier protein] <=> 3-Oxododecanoyl-[acp] + CO2 + Acyl-carrier protein (R04963, EC 2.3.1.179). Catalysed by 3-oxoacyl-[acyl-carrier-protein] synthase II: fabB.
* 3-Oxododecanoyl-[acp] <=> (3R)-3-Hydroxydodecanoyl-[acyl-carrier protein]. (3R)-3-Hydroxydodecanoyl-[acyl-carrier protein] + NADP+ <=> 3-Oxododecanoyl-[acp] + NADPH + H+ (R04964, EC 1.1.1.100). Catalysed by 3-oxoacyl-[acyl-carrier protein] reductase: LIL_10019, LIL_10712, LIL_11737, LIL_20074, dltE4.
* Dodecanoyl-[acyl-carrier protein] + Malonyl-[acyl-carrier protein] <=> 3-Oxotetradecanoyl-[acp]. Dodecanoyl-[acyl-carrier protein] + Malonyl-[acyl-carrier protein] <=> 3-Oxotetradecanoyl-[acp] + CO2 + Acyl-carrier protein (R04726, EC 2.3.1.179). Catalysed by 3-oxoacyl-[acyl-carrier-protein] synthase II: fabB.
* 3-Oxotetradecanoyl-[acp] <=> (3R)-3-Hydroxytetradecanoyl-[acyl-carrier protein]. (3R)-3-Hydroxytetradecanoyl-[acyl-carrier protein] + NADP+ <=> 3-Oxotetradecanoyl-[acp] + NADPH + H+ (R04566, EC 1.1.1.100). Catalysed by 3-oxoacyl-[acyl-carrier protein] reductase: LIL_10019, LIL_10712, LIL_11737, LIL_20074, dltE4.
* Tetradecanoyl-[acp] + Malonyl-[acyl-carrier protein] <=> 3-Oxohexadecanoyl-[acp]. Tetradecanoyl-[acp] + Malonyl-[acyl-carrier protein] <=> 3-Oxohexadecanoyl-[acp] + CO2 + Acyl-carrier protein (R04968, EC 2.3.1.179). Catalysed by 3-oxoacyl-[acyl-carrier-protein] synthase II: fabB.
* 3-Oxohexadecanoyl-[acp] <=> (3R)-3-Hydroxypalmitoyl-[acyl-carrier protein]. (3R)-3-Hydroxypalmitoyl-[acyl-carrier protein] + NADP+ <=> 3-Oxohexadecanoyl-[acp] + NADPH + H+ (R04543, EC 1.1.1.100). Catalysed by 3-oxoacyl-[acyl-carrier protein] reductase: LIL_10019, LIL_10712, LIL_11737, LIL_20074, dltE4.
* (25R)-3alpha,7alpha,12alpha-Trihydroxy-5beta-cholestan-26-oyl-CoA <=> (25S)-3alpha,7alpha,12alpha-Trihydroxy-5beta-cholestan-26-oyl-CoA (R08734, EC 5.1.99.4). Catalysed by alpha-methylacyl-CoA racemase: caiB (LIL_12666).
* (25R)-3alpha,7alpha-Dihydroxy-5beta-cholestanoyl-CoA <=> (25S)-3alpha,7alpha-Dihydroxy-5beta-cholestanoyl-CoA (R08739, EC 5.1.99.4). Catalysed by alpha-methylacyl-CoA racemase: caiB.
* 2-Hydroxymuconate <=> gamma-Oxalocrotonate (R03966, EC 5.3.2.6). Catalysed by 4-oxalocrotonate tautomerase: LIL_11705.
* 2-Hydroxy-5-methyl-cis,cis-muconate <=> 2-Oxo-5-methyl-cis-muconate (R05389, EC 5.3.2.6). Catalysed by 4-oxalocrotonate tautomerase: LIL_11705.
* 3-Oxo-OPC8-CoA <=> OPC6-CoA. OPC6-CoA + Acetyl-CoA <=> CoA + 3-Oxo-OPC8-CoA (R07891, EC 2.3.1.16). Catalysed by acetyl-CoA acyltransferase: paaJ2, paaJ5.
* 3-Oxo-OPC6-CoA <=> OPC4-CoA. OPC4-CoA + Acetyl-CoA <=> CoA + 3-Oxo-OPC6-CoA (R07895, EC 2.3.1.16). Catalysed by acetyl-CoA acyltransferase: paaJ2, paaJ5.
* 3-Oxo-OPC4-CoA <=> (+)-7-Isojasmonic acid CoA. (+)-7-Isojasmonic acid CoA + Acetyl-CoA <=> CoA + 3-Oxo-OPC4-CoA (R07899, EC 2.3.1.16). Catalysed by acetyl-CoA acyltransferase: paaJ2, paaJ5.
* 2-Oxoglutarate <=> L-Glutamate. L-Glutamate + NADP+ + H2O <=> 2-Oxoglutarate + Ammonia + NADPH + H+ (R00248, EC 1.4.1.13). Catalysed by glutamate synthase (NADPH) large chain: gltB (LIL_12783).
* D-Erythrose 4-phosphate + Glycerone phosphate <=> Sedoheptulose 1,7-bisphosphate. Sedoheptulose 1,7-bisphosphate <=> Glycerone phosphate + D-Erythrose 4-phosphate (R01829, EC 4.1.2.13). Catalysed by fructose-bisphosphate aldolase, class I: fbaB.
* trans-Anhydromevalonate 5-phosphate <=> Isopentenyl phosphate. trans-Anhydromevalonate 5-phosphate <=> Isopentenyl phosphate + CO2 (R12895, EC 4.1.1.126). Catalysed by flavin prenyltransferase: ubiX (LIL_11728).
* CTP + D-Ribitol 5-phosphate <=> CDP-ribitol. CTP + D-Ribitol 5-phosphate <=> Diphosphate + CDP-ribitol (R02921, EC 2.7.7.40). Catalysed by D-ribitol-5-phosphate cytidylyltransferase: ispD (LIL_10996).
* D-Glycerate <=> 2-Phospho-D-glycerate. D-Glycerate + ATP <=> 2-Phospho-D-glycerate + ADP (R08572, EC 2.7.1.165). Catalysed by glycerate 2-kinase: gckA (LIL_11566).
* alpha-D-Glucose 6-phosphate <=> beta-D-Glucose 6-phosphate (R02739, EC 5.3.1.9). Catalysed by glucose-6-phosphate isomerase: pgi.
* 2-Phosphoglycolate <=> Glycolate. 2-Phosphoglycolate + H2O <=> Glycolate + Orthophosphate (R01334, EC 3.1.3.18). Catalysed by phosphoglycolate phosphatase: LIL_11426.
* Malonyl-[acp] methyl ester <=> 3-Ketoglutaryl-[acp] methyl ester. Malonyl-[acp] methyl ester + Malonyl-[acyl-carrier protein] <=> 3-Ketoglutaryl-[acp] methyl ester + CO2 + Acyl-carrier protein (R10115, EC 2.3.1.179). Catalysed by 3-oxoacyl-[acyl-carrier-protein] synthase II: fabB.
* 3-Ketoglutaryl-[acp] methyl ester <=> 3-Hydroxyglutaryl-[acp] methyl ester. 3-Ketoglutaryl-[acp] methyl ester + NADPH + H+ <=> 3-Hydroxyglutaryl-[acp] methyl ester + NADP+ (R10116, EC 1.1.1.100). Catalysed by 3-oxoacyl-[acyl-carrier protein] reductase: LIL_10019, LIL_10712, LIL_11737, LIL_20074, dltE4.
* Glutaryl-[acp] methyl ester <=> 3-Ketopimeloyl-[acp] methyl ester. Glutaryl-[acp] methyl ester + Malonyl-[acyl-carrier protein] <=> 3-Ketopimeloyl-[acp] methyl ester + CO2 + Acyl-carrier protein (R10119, EC 2.3.1.179). Catalysed by 3-oxoacyl-[acyl-carrier-protein] synthase II: fabB.
* 3-Ketopimeloyl-[acp] methyl ester <=> 3-Hydroxypimeloyl-[acp] methyl ester. 3-Ketopimeloyl-[acp] methyl ester + NADPH + H+ <=> 3-Hydroxypimeloyl-[acp] methyl ester + NADP+ (R10120, EC 1.1.1.100). Catalysed by 3-oxoacyl-[acyl-carrier protein] reductase: LIL_10019, LIL_10712, LIL_11737, LIL_20074, dltE4.
* Uridine <=> alpha-D-Ribose 1-phosphate. Uridine + Orthophosphate <=> Uracil + alpha-D-Ribose 1-phosphate (R01876, EC 2.4.2.2). Catalysed by purine/pyrimidine-nucleoside phosphorylase: LIL_12770.
* Demethylmenaquinol <=> Menaquinol. Demethylmenaquinol + S-Adenosyl-L-methionine <=> Menaquinol + S-Adenosyl-L-homocysteine (R09736, EC 2.1.1.163). Catalysed by demethylmenaquinone methyltransferase / 2-methoxy-6-polyprenyl-1,4-benzoquinol methylase: ubiE3 (LIL_20182).
* 4-Hydroxybenzoate + all-trans-Polyprenyl diphosphate <=> 4-Hydroxy-3-polyprenylbenzoate. all-trans-Polyprenyl diphosphate + 4-Hydroxybenzoate <=> 4-Hydroxy-3-polyprenylbenzoate + Diphosphate (R05000, EC 2.5.1.39). Catalysed by 4-hydroxybenzoate polyprenyltransferase: ubiA (LIL_11729).
* 4-Hydroxy-3-polyprenylbenzoate <=> 2-Polyprenylphenol. 2-Polyprenylphenol + CO2 <=> 4-Hydroxy-3-polyprenylbenzoate (R04985, EC 4.1.1.98). Catalysed by flavin prenyltransferase: ubiX.
* 2-Methoxy-6-all-trans-polyprenyl-1,4-benzoquinol <=> 5-Methoxy-2-methyl-3-(all-trans-polyprenyl)benzene-1,4-diol. S-Adenosyl-L-methionine + 2-Methoxy-6-all-trans-polyprenyl-1,4-benzoquinol <=> S-Adenosyl-L-homocysteine + 5-Methoxy-2-methyl-3-(all-trans-polyprenyl)benzene-1,4-diol (R09737, EC 2.1.1.201). Catalysed by demethylmenaquinone methyltransferase / 2-methoxy-6-polyprenyl-1,4-benzoquinol methylase: ubiE3.
* N-Succinyl-2-L-amino-6-oxoheptanedioate <=> N-Succinyl-LL-2,6-diaminoheptanedioate. N-Succinyl-LL-2,6-diaminoheptanedioate + 2-Oxoglutarate <=> N-Succinyl-2-L-amino-6-oxoheptanedioate + L-Glutamate (R04475, EC 2.6.1.17). Catalysed by acetylornithine/N-succinyldiaminopimelate aminotransferase: argD2.
* trans-Cinnamate <=> cis-3-(3-Carboxyethenyl)-3,5-cyclohexadiene-1,2-diol. trans-Cinnamate + Oxygen + NADH + H+ <=> cis-3-(3-Carboxyethenyl)-3,5-cyclohexadiene-1,2-diol + NAD+ (R06783, EC 1.14.12.19). Catalysed by 3-phenylpropionate/trans-cinnamate dioxygenase ferredoxin component: nirD (LIL_10643).
* 2-(1,2-Epoxy-1,2-dihydrophenyl)acetyl-CoA <=> 2-Oxepin-2(3H)-ylideneacetyl-CoA (R09837, EC 5.3.3.18). Catalysed by 2-(1,2-epoxy-1,2-dihydrophenyl)acetyl-CoA isomerase: caiD13 (LIL_12815).
* 3-Oxo-5,6-dehydrosuberyl-CoA <=> 5-Carboxy-2-pentenoyl-CoA. 3-Oxo-5,6-dehydrosuberyl-CoA + CoA <=> 5-Carboxy-2-pentenoyl-CoA + Acetyl-CoA (R09839, EC 2.3.1.223). Catalysed by 2-(1,2-epoxy-1,2-dihydrophenyl)acetyl-CoA isomerase: caiD13.
* 3-Oxoadipyl-CoA <=> Succinyl-CoA. Succinyl-CoA + Acetyl-CoA <=> CoA + 3-Oxoadipyl-CoA (R00829, EC 2.3.1.16). Catalysed by acetyl-CoA acyltransferase: paaJ2, paaJ5.
* 3,4-Dihydroxy-L-phenylalanine <=> 4,5-seco-Dopa. 3,4-Dihydroxy-L-phenylalanine + Oxygen <=> 4,5-seco-Dopa (R08836, EC 1.13.11.-). Catalysed by 4,5-DOPA dioxygenase extradiol: LIL_10628.
* 2,5-Diamino-6-(5-phospho-D-ribosylamino)pyrimidin-4(3H)-one <=> 2,5-Diamino-6-(5-phospho-D-ribitylamino)pyrimidin-4(3H)-one. 2,5-Diamino-6-(5-phospho-D-ribosylamino)pyrimidin-4(3H)-one + NADH + H+ <=> 2,5-Diamino-6-(5-phospho-D-ribitylamino)pyrimidin-4(3H)-one + NAD+ (R09375, EC 1.1.1.302). Catalysed by 2,5-diamino-6-(ribosylamino)-4(3H)-pyrimidinone 5'-phosphate reductase: ribD2 (LIL_13305).
* (Z)-But-2-ene-1,2,3-tricarboxylate <=> (2S,3R)-3-Hydroxybutane-1,2,3-tricarboxylate. (2S,3R)-3-Hydroxybutane-1,2,3-tricarboxylate <=> (Z)-But-2-ene-1,2,3-tricarboxylate + H2O (R04425, EC 4.2.1.99). Catalysed by aconitate hydratase A / 2-methylisocitrate dehydratase: acn.
* Oxaloacetate <=> L-Aspartate. L-Aspartate + 2-Oxoglutarate <=> Oxaloacetate + L-Glutamate (R00355, EC 2.6.1.1). Catalysed by aspartate aminotransferase: LIL_11915.
* Pyruvate <=> L-Alanine. L-Alanine + 2-Oxoglutarate <=> Pyruvate + L-Glutamate (R00258, EC 2.6.1.2). Catalysed by alanine-synthesizing transaminase: LIL_12594, LIL_13438.
* Anthraniloyl-CoA <=> 2-Methylquinolin-4-ol. Anthraniloyl-CoA + 2 Malonyl-CoA <=> 2-Methylquinolin-4-ol + 3 CO2 + 3 CoA (R12049, EC 2.3.1.-). Catalysed by acyl carrier protein: acpP (LIL_20075).
* Indoleglycerol phosphate <=> Indole. Indoleglycerol phosphate <=> Indole + D-Glyceraldehyde 3-phosphate (R02340, EC 4.2.1.20). Catalysed by tryptophan synthase alpha chain: trpA; tryptophan synthase beta chain: trpB.
* Acetate <=> Acetyl-CoA. ATP + Acetate + CoA <=> AMP + Diphosphate + Acetyl-CoA (R00235, EC 6.2.1.1). Catalysed by acetyl-CoA synthetase: acs2 (LIL_13507).
* 5,10-Methylenetetrahydrofolate <=> 5-Methyltetrahydrofolate. 5-Methyltetrahydrofolate + NAD+ <=> 5,10-Methylenetetrahydrofolate + NADH + H+ (R07168, EC 1.5.1.54). Catalysed by methylenetetrahydrofolate reductase (NADH): metF (LIL_20002).
* Thiamin monophosphate <=> Thiamine. Thiamin monophosphate + H2O <=> Thiamine + Orthophosphate (R02135, EC 3.1.3.100). Catalysed by ribosome biogenesis GTPase / thiamine phosphate phosphatase: LIL_10122, LIL_13290.
* 2-trans,6-trans-Farnesal <=> Farnesoic acid. 2-trans,6-trans-Farnesal + NAD+ + H2O <=> Farnesoic acid + NADH + H+ (R08146, EC 1.2.1.3). Catalysed by aldehyde dehydrogenase (NAD+): putA (LIL_12851).
* 7,8-Dihydroneopterin 3'-triphosphate <=> 6-Pyruvoyltetrahydropterin. 7,8-Dihydroneopterin 3'-triphosphate <=> 6-Pyruvoyltetrahydropterin + Triphosphate (R04286, EC 4.2.3.12). Catalysed by 6-pyruvoyltetrahydropterin/6-carboxytetrahydropterin synthase: LIL_10287, LIL_11392.
* Ammonia <=> L-Glutamine. ATP + L-Glutamate + Ammonia <=> ADP + Orthophosphate + L-Glutamine (R00253, EC 6.3.1.2). Catalysed by glutamine synthetase: glnA (LIL_11215).
* UDP-2,4-bis(acetamido)-2,4,6-trideoxy-beta-L-altropyranose <=> 2,4-Bis(acetamido)-2,4,6-trideoxy-beta-L-altropyranose. UDP-2,4-bis(acetamido)-2,4,6-trideoxy-beta-L-altropyranose + H2O <=> 2,4-Bis(acetamido)-2,4,6-trideoxy-beta-L-altropyranose + UDP (R09834, EC 3.6.1.57). Catalysed by UDP-2,4-diacetamido-2,4,6-trideoxy-beta-L-altropyranose hydrolase: LIL_12297.
* (2R)-3-Sulfolactate <=> 3-Sulfopyruvate. (2R)-3-Sulfolactate + NAD+ <=> 3-Sulfopyruvate + NADH + H+ (R07136, EC 1.1.1.37). Catalysed by malate dehydrogenase: mdh.
* Acetyl-CoA + Malonyl-[acyl-carrier protein] <=> Acetoacetyl-[acp]. Acetyl-CoA + Malonyl-[acyl-carrier protein] <=> Acetoacetyl-[acp] + CoA + CO2 (R10707, EC 2.3.1.180). Catalysed by 3-oxoacyl-[acyl-carrier-protein] synthase III: fabH (LIL_11296).
* 3-Aminopropanal <=> beta-Alanine. 3-Aminopropanal + NAD+ + H2O <=> beta-Alanine + NADH + H+ (R00904, EC 1.2.1.3). Catalysed by aldehyde dehydrogenase (NAD+): putA.
* 8-Amino-7-(carboxyamino)nonanoate <=> Dethiobiotin. 8-Amino-7-(carboxyamino)nonanoate + ATP <=> Dethiobiotin + ADP + Orthophosphate (R12934, EC 6.3.3.3). Catalysed by dethiobiotin synthetase: bioD.
* L-Glutamate + L-Cysteine <=> gamma-L-Glutamyl-L-cysteine. ATP + L-Glutamate + L-Cysteine <=> ADP + Orthophosphate + gamma-L-Glutamyl-L-cysteine (R00894, EC 6.3.2.2). Catalysed by glutamate---cysteine ligase: gshA (LIL_11936).
* Decaprenol phosphate + UDP-N-acetyl-D-glucosamine <=> GlcNAc-pyrophosphoryldecaprenol. UDP-N-acetyl-D-glucosamine + Decaprenol phosphate <=> UMP + GlcNAc-pyrophosphoryldecaprenol (R12075, EC 2.7.8.35). Catalysed by UDP-GlcNAc:undecaprenyl-phosphate/decaprenyl-phosphate GlcNAc-1-phosphate transferase: LIL_10925.
